Alanine and aspartate metabolism in Lactobacillus paraplantarum DSM 10667
Subsystem of AGORA2 Lactobacillus paraplantarum DSM 10667, a genome-scale metabolic model of Lactobacillus paraplantarum DSM 10667, version 2.01. It holds 8 reactions and 15 genes.
Reactions are grouped by the subsystem they have in other AGORA2 strains.

1. Alanine Racemase (ALAR), EC 5.1.1.1
   L-alanine ⇌ D-alanine  (cytoplasm)
   Genes: FD48_RS12525

2. D-alanine--D-alanine ligase (EC 6.3.2.4) (ALAALA)
   2 D-alanine + ATP → ADP + D-Alanyl-D-alanine + proton + hydrogenphosphate  (cytoplasm)

3. Argininosuccinate Synthase (ARGSS), EC 6.3.4.5
   L-aspartate + ATP + L-citrulline → AMP + N(omega)-(L-Arginino)succinate + proton + Diphosphate  (cytoplasm)
   Genes: FD48_RS08670

4. Argininosuccinate Lyase (ARGSL), EC 4.3.2.1
   N(omega)-(L-Arginino)succinate ⇌ L-arginine + Fumarate  (cytoplasm)
   Genes: FD48_RS08665

5. Asparagine Synthase (Glutamine-Hydrolysing) (ASNS1), EC 6.3.5.4
   L-aspartate + ATP + L-glutamine + Water → AMP + L-asparagine + L-glutamate + proton + Diphosphate  (cytoplasm)
   Genes: FD48_RS06250 or FD48_RS15065

6. Aspartate Transaminase (ASPTA), EC 2.6.1.1
   2-Oxoglutarate + L-aspartate ⇌ L-glutamate + Oxaloacetate  (cytoplasm)
   Genes: FD48_RS01550 or FD48_RS12400 or FD48_RS11605 or FD48_RS11610 or FD48_RS06935 or FD48_RS11895 or FD48_RS06945 or FD48_RS05875

7. asparagine synthetase (ASNS2), EC 6.3.1.1
   L-aspartate + ATP + Ammonium → AMP + L-asparagine + proton + Diphosphate  (cytoplasm)
   Genes: FD48_RS06155

8. L-aspartase (ASPT), EC 4.3.1.1
   L-aspartate → Fumarate + Ammonium  (cytoplasm)
   Genes: FD48_RS14890